outputA (diCenzo-GC/Tn-Core): Vitamin B6 metabolism
Organism: an organism or community that the file does not name
8 reactions and 8 genes.
The model file names no subsystems; reactions are grouped by the subsystem or pathway that their identifiers have in BiGG, VMH, KEGG or MetaCyc, so a group may be only a fragment of its pathway.

1. D-erythrose 4-phosphate:NAD+ oxidoreductase (rxn01331_c0), EC 1.2.1.72
   H2O + NAD + D-Erythrose4-phosphate → 2 H+ + NADH + 4-Phosphoerythronate  (cytosol)
   Genes: smc03979

2. 4-phospho-D-erythronate:NAD+ 2-oxidoreductase (rxn02939), EC 1.1.1.290
   NAD + 4-Phosphoerythronate ⇌ H+ + NADH + 2-Oxo-3-hydroxy-4-phosphobutanoate  (cytosol)
   Genes: sma2137

3. O-Phospho-4-hydroxy-L-threonine:2-oxoglutarate aminotransferase (rxn03445_c0), EC 2.6.1.52
   2-Oxoglutarate + 4-(Phosphonooxy)-threonine ⇌ L-Glutamate + 2-Oxo-3-hydroxy-4-phosphobutanoate  (cytosol)
   Genes: smc00640

4. NAD-dependent threonine 4-phosphate dehydrogenase (rxn03951_c0), EC 1.1.1.262
   NAD + 4-(Phosphonooxy)-threonine ⇌ H+ + NADH + 2-Amino-3-oxo-4-phosphonooxybutyrate  (cytosol)
   Genes: smb20772 or smb20146 or smc00580

5. rxn05116 (rxn05116_c0)
   H+ + 2-Amino-3-oxo-4-phosphonooxybutyrate → CO2 + 3-Amino-2-oxopropyl phosphate  (cytosol)
   Genes: none (spontaneous)

6. pyridoxine 5'-phosphate synthase (rxn04070_c0), EC 2.6.99.2
   1-deoxy-D-xylulose5-phosphate + 3-Amino-2-oxopropyl phosphate → 2 H+ + 2 H2O + Phosphate + Pyridoxine phosphate  (cytosol)
   Genes: smc01407

7. Pyridoxine 5-phosphate:oxygen oxidoreductase (deaminating) (rxn00209_c0), EC 1.4.3.5
   O2 + Pyridoxine phosphate → Pyridoxal phosphate + H2O2  (cytosol)
   Genes: smc00069

8. rxn05144 (rxn05144_c0)
   Glyceraldehyde3-phosphate + L-Glutamine + D-Ribulose5-phosphate → 2 H+ + 3 H2O + Phosphate + Pyridoxal phosphate + L-Glutamate  (cytosol)
   Genes: smc01407

Genes: smc03979, smc00069, smc00640, smc01407, smb20772, smb20146, smc00580, sma2137